1261058.4 (emmamglass/bacterialvaginosis_interactions): Exchange and demand reactions
Organism: Gardnerella vaginalis JCP7276
101 reactions.

Boundary reactions, extracellular, both ways: fe3; Farnesylfarnesylgeraniol; L-Prolinylglycine; Ala-Ala; Malonyl-CoA; L-Malate; K+; L-ala-L-gln; 4-Coumarate; dAMP; Quinolinate; Catechol; UDP-N-acetylglucosamine; TPP; hexadecanoyl-acp; tetracosanoate; L-met-L-ala; Selenocysteine; Sphinganine 1-phosphate; Selenite; 3MOP; Citrate; Dihydropteroate; Cl-; Oxaloacetate; Dethiobiotin; 6-hydroxymethyl dihydropterin; 3-Methyl-2-oxobutanoate; L-ala-L-his; Mg; Ca2+; Tetradecenoyl-CoA; 5-Methyltetrahydrofolate; Selenate; Tetrathionate; FADH2; Mn2+; Na+; gly-L-asn; Acetyl-ACP; L-alanine-D-glutamate-meso-2,6-diaminoheptanedioate-D-alanine; Co3+; fructoselysine; L-ala-L-leu; Farnesyldiphosphate; Supraene; Verbascose; H2O; H+; methymenaquinol 7; Sulfite; L-Alanine; L-Arginine; L-Asparagine; L-Aspartate; L-Cysteine; L-Glutamine; L-Glutamate; Glycine; L-Histidine; L-Isoleucine; L-Leucine; L-Lysine; L-Methionine; L-Phenylalanine; L-Proline; L-Serine; L-Threonine; L-Tryptophan; L-Tyrosine; L-Valine; D-Glucose; Co2+; Fe2+; Galactose; Phosphopantetheine; 4MOP; Dephospho-CoA; Putrescine; N-Acetylputrescine; Succinate; Niacin; 4-Hydroxybutanoate; Pantoate; Prephenate; 2-Hydroxybutyrate; PACT; LL-2,6-Diaminopimelate; octanoate; Citrulline; 5-10-Methylenetetrahydrofolate; 2-Dehydropantoate; N-Acetyl-D-glucosamine1-phosphate; FAD; NH3; Nitrite; Sarcosine; Sulfate; O2; N2.

Boundary reactions, cytosol, leaves the system: Biomass.